A KEGG organism pathway
Organism: Listeria monocytogenes Lm60 (serotype 1/2a) (Prokaryotes > Bacteria > Bacilli > Listeria)
Projected from a reference pathway through KEGG orthologs, so not all of it need apply to this organism.

## Genes
* IJ09_11035: alpha-mannosidase [K01191; EC 3.2.1.24]
* IJ09_15140: alpha-mannosidase [K01191; EC 3.2.1.24]
* IJ09_15145: glycosyl hydrolase family 38 [K01191; EC 3.2.1.24]

Name of this pathway: Other glycan degradation - Listeria monocytogenes Lm60 (serotype 1/2a)
KEGG pathway lmom00511
Class: Metabolism > Glycan biosynthesis and metabolism
